Pathway: Metabolic pathways - Saccharolobus islandicus Y.N.15.51 (part 4 of 5)
KEGG pathway sin01100
Organism: Saccharolobus islandicus Y.N.15.51 (Prokaryotes > Archaea > Thermoproteota > Saccharolobus)
Projected from a reference pathway through KEGG orthologs, so not all of it need apply to this organism.

## Further reactions
* 3-Oxo-OPC6-CoA <=> OPC4-CoA. OPC4-CoA + Acetyl-CoA <=> CoA + 3-Oxo-OPC6-CoA (R07895, EC 2.3.1.16). Catalysed by acetyl-CoA acyltransferase: YN1551_2896.
* 3-Oxo-OPC4-CoA <=> (+)-7-Isojasmonic acid CoA. (+)-7-Isojasmonic acid CoA + Acetyl-CoA <=> CoA + 3-Oxo-OPC4-CoA (R07899, EC 2.3.1.16). Catalysed by acetyl-CoA acyltransferase: YN1551_2896.
* Dolichyl phosphate <=> N-Acetyl-D-glucosaminyldiphosphodolichol. UDP-N-acetyl-alpha-D-glucosamine + Dolichyl phosphate <=> UMP + N-Acetyl-D-glucosaminyldiphosphodolichol (R05969, EC 2.7.8.15). Catalysed by UDP-N-acetylglucosamine--dolichyl-phosphate N-acetylglucosaminephosphotransferase: YN1551_0734.
* (R)-3-Hydroxybutanoyl-CoA <=> Crotonoyl-CoA. (R)-3-Hydroxybutanoyl-CoA <=> Crotonoyl-CoA + H2O (R03027, EC 4.2.1.55). Catalysed by 3-hydroxybutyryl-CoA dehydratase: YN1551_1789, YN1551_2032.
* (2S)-Ethylmalonyl-CoA <=> (2R)-Ethylmalonyl-CoA (R09979, EC 5.1.99.1). Catalysed by methylmalonyl-CoA/ethylmalonyl-CoA epimerase: YN1551_2823.
* 2-Oxoglutarate <=> L-Glutamate. L-Glutamate + NADP+ + H2O <=> 2-Oxoglutarate + Ammonia + NADPH + H+ (R00248, EC 1.4.1.3). Catalysed by glutamate dehydrogenase (NAD(P)+): YN1551_1875, YN1551_2473.
* D-Erythrose 4-phosphate + Glycerone phosphate <=> Sedoheptulose 1,7-bisphosphate. Sedoheptulose 1,7-bisphosphate <=> Glycerone phosphate + D-Erythrose 4-phosphate (R01829, EC 4.1.2.13). Catalysed by fructose-bisphosphate aldolase, class I: YN1551_0651.
* 6-(Hydroxymethyl)-7,8-dihydropterin <=> 6-Hydroxymethyl-7,8-dihydropterin diphosphate. ATP + 6-(Hydroxymethyl)-7,8-dihydropterin <=> AMP + 6-Hydroxymethyl-7,8-dihydropterin diphosphate (R03503, EC 2.7.6.3). Catalysed by 2-amino-4-hydroxy-6-hydroxymethyldihydropteridine diphosphokinase: YN1551_2808.
* 5'-Methylthioadenosine <=> S-Methyl-5-thio-D-ribose 1-phosphate. 5'-Methylthioadenosine + Orthophosphate <=> Adenine + S-Methyl-5-thio-D-ribose 1-phosphate (R01402, EC 2.4.2.28). Catalysed by 5'-methylthioadenosine phosphorylase: YN1551_2743, YN1551_2969.
* S-Methyl-5-thio-D-ribose 1-phosphate <=> S-Methyl-5-thio-D-ribulose 1-phosphate (R04420, EC 5.3.1.23). Catalysed by methylthioribose-1-phosphate isomerase: YN1551_0386.
* L-2-Aminoadipate <=> 2-Oxoadipate. L-2-Aminoadipate + 2-Oxoglutarate <=> 2-Oxoadipate + L-Glutamate (R01939, EC 2.6.1.39). Catalysed by 2-aminoadipate transaminase: YN1551_0773.
* alpha-D-Glucose 6-phosphate <=> beta-D-Glucose 6-phosphate (R02739, EC 5.3.1.9). Catalysed by glucose/mannose-6-phosphate isomerase: YN1551_0092.
* L-Glutamate <=> L-Glutamyl-tRNA(Glu). tRNA(Glu) + L-Glutamate + ATP <=> L-Glutamyl-tRNA(Glu) + Diphosphate + AMP (R05578, EC 6.1.1.17). Catalysed by glutamyl-tRNA synthetase: YN1551_0762.
* 2-Phosphoglycolate <=> Glycolate. 2-Phosphoglycolate + H2O <=> Glycolate + Orthophosphate (R01334, EC 3.1.3.18). Catalysed by phosphoglycolate phosphatase: YN1551_0763.
* Glycolate + Oxygen <=> Glyoxylate + Hydrogen peroxide (R00475, EC 1.1.3.15). Catalysed by glycolate dehydrogenase FAD-linked subunit: YN1551_0571, YN1551_2671.
* Glyoxylate + L-Glutamate <=> 2-Oxoglutarate + Glycine. Glycine + 2-Oxoglutarate <=> Glyoxylate + L-Glutamate (R00372, EC 2.6.1.-). Catalysed by 2-aminoadipate transaminase: YN1551_0773.
* Glyoxylate <=> Glycine. L-Alanine + Glyoxylate <=> Pyruvate + Glycine (R00369, EC 2.6.1.-). Catalysed by 2-aminoadipate transaminase: YN1551_0773.
* 3-Ketoglutaryl-[acp] methyl ester <=> 3-Hydroxyglutaryl-[acp] methyl ester. 3-Ketoglutaryl-[acp] methyl ester + NADPH + H+ <=> 3-Hydroxyglutaryl-[acp] methyl ester + NADP+ (R10116, EC 1.1.1.100). Catalysed by 3-oxoacyl-[acyl-carrier protein] reductase: YN1551_0086, YN1551_0100, YN1551_1614, YN1551_2899.
* 3-Ketopimeloyl-[acp] methyl ester <=> 3-Hydroxypimeloyl-[acp] methyl ester. 3-Ketopimeloyl-[acp] methyl ester + NADPH + H+ <=> 3-Hydroxypimeloyl-[acp] methyl ester + NADP+ (R10120, EC 1.1.1.100). Catalysed by 3-oxoacyl-[acyl-carrier protein] reductase: YN1551_0086, YN1551_0100, YN1551_1614, YN1551_2899.
* Adenylyl-[sulfur-carrier protein] <=> Thiocarboxy-[sulfur-carrier protein]. [Enzyme]-S-sulfanylcysteine + Adenylyl-[sulfur-carrier protein] + Reduced acceptor <=> AMP + Thiocarboxy-[sulfur-carrier protein] + [Enzyme]-cysteine + Acceptor (R07461, EC 2.8.1.4). Catalysed by tRNA uracil 4-sulfurtransferase: YN1551_1039.
* Demethylmenaquinol <=> Menaquinol. Demethylmenaquinol + S-Adenosyl-L-methionine <=> Menaquinol + S-Adenosyl-L-homocysteine (R09736, EC 2.1.1.163). Catalysed by demethylmenaquinone methyltransferase / 2-methoxy-6-polyprenyl-1,4-benzoquinol methylase: YN1551_1938.
* 4-Hydroxybenzoate + all-trans-Polyprenyl diphosphate <=> 4-Hydroxy-3-polyprenylbenzoate. all-trans-Polyprenyl diphosphate + 4-Hydroxybenzoate <=> 4-Hydroxy-3-polyprenylbenzoate + Diphosphate (R05000, EC 2.5.1.39). Catalysed by 4-hydroxybenzoate polyprenyltransferase: YN1551_0794.
* 4-Hydroxy-3-polyprenylbenzoate <=> 2-Polyprenylphenol. 2-Polyprenylphenol + CO2 <=> 4-Hydroxy-3-polyprenylbenzoate (R04985, EC 4.1.1.98). Catalysed by 4-hydroxy-3-polyprenylbenzoate decarboxylase: YN1551_1524; flavin prenyltransferase: YN1551_1142.
* 2-Methoxy-6-all-trans-polyprenyl-1,4-benzoquinol <=> 5-Methoxy-2-methyl-3-(all-trans-polyprenyl)benzene-1,4-diol. S-Adenosyl-L-methionine + 2-Methoxy-6-all-trans-polyprenyl-1,4-benzoquinol <=> S-Adenosyl-L-homocysteine + 5-Methoxy-2-methyl-3-(all-trans-polyprenyl)benzene-1,4-diol (R09737, EC 2.1.1.201). Catalysed by demethylmenaquinone methyltransferase / 2-methoxy-6-polyprenyl-1,4-benzoquinol methylase: YN1551_1938.
* L-Aspartate 4-semialdehyde <=> (2S,4S)-4-Hydroxy-2,3,4,5-tetrahydrodipicolinate. L-Aspartate 4-semialdehyde + Pyruvate <=> (2S,4S)-4-Hydroxy-2,3,4,5-tetrahydrodipicolinate + H2O (R10147, EC 4.3.3.7). Catalysed by 4-hydroxy-tetrahydrodipicolinate synthase: YN1551_0084, YN1551_0448, YN1551_0484.
* beta-D-Glucuronoside <=> D-Glucuronate. H2O + beta-D-Glucuronoside <=> D-Glucuronate + Alcohol (R01478, EC 3.2.1.31). Catalysed by beta-glucuronidase: YN1551_0450.
* Xylitol <=> D-Xylulose. Xylitol + NAD+ <=> D-Xylulose + NADH + H+ (R01896, EC 1.1.1.14). Catalysed by L-iditol 2-dehydrogenase: YN1551_0659, YN1551_2069.
* N-Succinyl-LL-2,6-diaminoheptanedioate <=> LL-2,6-Diaminoheptanedioate. N-Succinyl-LL-2,6-diaminoheptanedioate + H2O <=> Succinate + LL-2,6-Diaminoheptanedioate (R02734, EC 3.5.1.18). Catalysed by succinyl-diaminopimelate desuccinylase: YN1551_2265.
* trans-Cinnamate <=> cis-3-(3-Carboxyethenyl)-3,5-cyclohexadiene-1,2-diol. trans-Cinnamate + Oxygen + NADH + H+ <=> cis-3-(3-Carboxyethenyl)-3,5-cyclohexadiene-1,2-diol + NAD+ (R06783, EC 1.14.12.19). Catalysed by 3-phenylpropionate/trans-cinnamate dioxygenase ferredoxin reductase component: YN1551_2658, YN1551_2721.
* (GlcA)2 (GlcNAc)1 (S)1 <=> (GlcA)1 (GlcNAc)1 (S)1. G13040 + H2O <=> G09660 + D-Glucuronate (R07818, EC 3.2.1.31). Catalysed by beta-glucuronidase: YN1551_0450.
* Phenylacetic acid <=> Phenylacetyl-CoA. ATP + Phenylacetic acid + CoA <=> AMP + Diphosphate + Phenylacetyl-CoA (R02539, EC 6.2.1.30). Catalysed by phenylacetate-CoA ligase: YN1551_3048.
* 5-Carboxy-2-pentenoyl-CoA <=> (3S)-3-Hydroxyadipyl-CoA. 5-Carboxy-2-pentenoyl-CoA + H2O <=> (3S)-3-Hydroxyadipyl-CoA (R06942, EC 4.2.1.17). Catalysed by enoyl-CoA hydratase: YN1551_3051.
* 3-Oxoadipyl-CoA <=> Succinyl-CoA. Succinyl-CoA + Acetyl-CoA <=> CoA + 3-Oxoadipyl-CoA (R00829, EC 2.3.1.16). Catalysed by acetyl-CoA acyltransferase: YN1551_2896.
* 3-Methylbutanoyl-CoA <=> 3-Methylcrotonyl-CoA. 3-Methylbutanoyl-CoA + FAD <=> 3-Methylcrotonyl-CoA + FADH2 (R04095, EC 1.3.8.7). Catalysed by acyl-CoA dehydrogenase: YN1551_0557.
* Oxaloacetate <=> L-Aspartate. L-Aspartate + 2-Oxoglutarate <=> Oxaloacetate + L-Glutamate (R00355, EC 2.6.1.1). Catalysed by aspartate aminotransferase: YN1551_1538.
* Coenzyme M 7-mercaptoheptanoylthreonine-phosphate heterodisulfide <=> Coenzyme B + Coenzyme M. Coenzyme B + Coenzyme M + 2 Oxidized ferredoxin <=> Coenzyme M 7-mercaptoheptanoylthreonine-phosphate heterodisulfide + 2 Reduced ferredoxin + 2 H+ (R11931, EC 1.8.7.3). Catalysed by heterodisulfide reductase subunit A2: YN1551_1763; heterodisulfide reductase subunit B2: YN1551_1762, YN1551_1766; heterodisulfide reductase subunit C2: YN1551_1761, YN1551_1765.
* Coenzyme M 7-mercaptoheptanoylthreonine-phosphate heterodisulfide <=> Coenzyme B + Coenzyme M. Coenzyme B + Coenzyme M + 2 Coenzyme F420 + 2 Reduced ferredoxin + 2 H+ <=> Coenzyme M 7-mercaptoheptanoylthreonine-phosphate heterodisulfide + 2 Reduced coenzyme F420 + 2 Oxidized ferredoxin (R11928, EC 1.8.98.4). Catalysed by heterodisulfide reductase subunit A2: YN1551_1763; heterodisulfide reductase subunit B2: YN1551_1762, YN1551_1766; heterodisulfide reductase subunit C2: YN1551_1761, YN1551_1765.
* Coenzyme M 7-mercaptoheptanoylthreonine-phosphate heterodisulfide <=> Coenzyme B + Coenzyme M. Coenzyme B + Coenzyme M + 2 Reduced ferredoxin + 2 H+ <=> Coenzyme M 7-mercaptoheptanoylthreonine-phosphate heterodisulfide + 2 Oxidized ferredoxin + 2 Hydrogen (R11943, EC 1.8.98.5). Catalysed by heterodisulfide reductase subunit A2: YN1551_1763; heterodisulfide reductase subunit B2: YN1551_1762, YN1551_1766; heterodisulfide reductase subunit C2: YN1551_1761, YN1551_1765.
* Coenzyme M 7-mercaptoheptanoylthreonine-phosphate heterodisulfide <=> Coenzyme B + Coenzyme M. Coenzyme B + Coenzyme M + 2 Reduced ferredoxin + 2 CO2 + 2 H+ <=> Coenzyme M 7-mercaptoheptanoylthreonine-phosphate heterodisulfide + 2 Oxidized ferredoxin + 2 Formate (R11944, EC 1.8.98.6). Catalysed by heterodisulfide reductase subunit A2: YN1551_1763; heterodisulfide reductase subunit B2: YN1551_1762, YN1551_1766; heterodisulfide reductase subunit C2: YN1551_1761, YN1551_1765.
* Indoleglycerol phosphate <=> Indole. Indoleglycerol phosphate <=> Indole + D-Glyceraldehyde 3-phosphate (R02340, EC 4.2.1.20). Catalysed by tryptophan synthase alpha chain: YN1551_1532; tryptophan synthase beta chain: YN1551_1531, YN1551_1779.
* Nitric oxide <=> Nitrous oxide. 2 Nitric oxide + 2 Ferrocytochrome c + 2 H+ <=> Nitrous oxide + 2 Ferricytochrome c + H2O (R00294, EC 1.7.2.5). Catalysed by nitric oxide reductase subunit B: YN1551_2203.
* Acetate <=> Acetyl-CoA. ATP + Acetate + CoA <=> AMP + Diphosphate + Acetyl-CoA (R00235, EC 6.2.1.1). Catalysed by acetyl-CoA synthetase: YN1551_0033, YN1551_0311, YN1551_1859, YN1551_1878, YN1551_2023, YN1551_2027, YN1551_2356, YN1551_2368.
* 3-Ureidopropionate <=> beta-Alanine. 3-Ureidopropionate + H2O <=> beta-Alanine + CO2 + Ammonia (R00905, EC 3.5.1.6). Catalysed by beta-ureidopropionase / N-carbamoyl-L-amino-acid hydrolase: YN1551_2957.
* (R)-3-Ureidoisobutyrate <=> (R)-3-Amino-2-methylpropanoate. (R)-3-Ureidoisobutyrate + H2O <=> (R)-3-Amino-2-methylpropanoate + CO2 + Ammonia (R04666, EC 3.5.1.6). Catalysed by beta-ureidopropionase / N-carbamoyl-L-amino-acid hydrolase: YN1551_2957.
* L-Threonine <=> 2-Oxobutanoate. L-Threonine <=> 2-Oxobutanoate + Ammonia (R00996, EC 4.3.1.19). Catalysed by threonine dehydratase: YN1551_0952.
* Ammonia <=> L-Glutamine. ATP + L-Glutamate + Ammonia <=> ADP + Orthophosphate + L-Glutamine (R00253, EC 6.3.1.2). Catalysed by glutamine synthetase: YN1551_1072, YN1551_2839, YN1551_3117.
* (2R)-3-Sulfolactate <=> 3-Sulfopyruvate. (2R)-3-Sulfolactate + NAD+ <=> 3-Sulfopyruvate + NADH + H+ (R07136, EC 1.1.1.37). Catalysed by malate dehydrogenase: YN1551_3092.
* Homogentisate <=> 4-Maleylacetoacetate. Homogentisate + Oxygen <=> 4-Maleylacetoacetate (R02519, EC 1.13.11.5). Catalysed by homogentisate 1,2-dioxygenase: YN1551_2104.
* 3-Oxopropanoate <=> Acetyl-CoA. 3-Oxopropanoate + CoA + NAD+ <=> Acetyl-CoA + CO2 + NADH + H+ (R00705, EC 1.2.1.18, 1.2.1.27). Catalysed by malonate-semialdehyde dehydrogenase (acetylating) / methylmalonate-semialdehyde dehydrogenase: YN1551_2665.
* 3-Oxopropanoate <=> Acetyl-CoA. 3-Oxopropanoate + CoA + NADP+ <=> Acetyl-CoA + CO2 + NADPH + H+ (R00706, EC 1.2.1.18). Catalysed by malonate-semialdehyde dehydrogenase (acetylating) / methylmalonate-semialdehyde dehydrogenase: YN1551_2665.
* L-Serine <=> Pyruvate. L-Serine <=> Pyruvate + Ammonia (R00220, EC 4.3.1.19). Catalysed by threonine dehydratase: YN1551_0952.
* UDP-N-acetyl-2-amino-2-deoxy-D-glucuronate <=> UDP-2-acetamido-2-deoxy-alpha-D-ribo-hex-3-uluronate. UDP-N-acetyl-2-amino-2-deoxy-D-glucuronate + NAD+ <=> UDP-2-acetamido-2-deoxy-alpha-D-ribo-hex-3-uluronate + NADH + H+ (R10140, EC 1.1.1.335). Catalysed by UDP-N-acetyl-2-amino-2-deoxyglucuronate dehydrogenase: YN1551_0464.
* 1D-myo-Inositol 3-phosphate <=> myo-Inositol. 1D-myo-Inositol 3-phosphate + H2O <=> myo-Inositol + Orthophosphate (R01187, EC 3.1.3.25). Catalysed by myo-inositol-1(or 4)-monophosphatase: YN1551_2817.
* (S)-1-Pyrroline-5-carboxylate <=> L-Proline. L-Proline + NADP+ <=> (S)-1-Pyrroline-5-carboxylate + NADPH + H+ (R01251, EC 1.5.1.2). Catalysed by pyrroline-5-carboxylate reductase: YN1551_1200.
* Sulfate <=> Adenylyl sulfate. ATP + Sulfate <=> Diphosphate + Adenylyl sulfate (R00529, EC 2.7.7.4). Catalysed by sulfate adenylyltransferase: YN1551_0341.
* 3'-Phosphoadenylyl sulfate <=> Sulfite. Thioredoxin + 3'-Phosphoadenylyl sulfate <=> Thioredoxin disulfide + Sulfite + Adenosine 3',5'-bisphosphate (R02021, EC 1.8.4.8). Catalysed by phosphoadenosine phosphosulfate reductase: YN1551_0340.
* 2-Oxo-2,3-dihydrofuran-5-acetate <=> 3-Oxoadipate. 2-Oxo-2,3-dihydrofuran-5-acetate + H2O <=> 3-Oxoadipate (R02991, EC 3.1.1.24). Catalysed by 3-oxoadipate enol-lactonase: YN1551_0771.
* 2,5-Dioxopentanoate <=> 2-Oxoglutarate. 2,5-Dioxopentanoate + NADP+ + H2O <=> 2-Oxoglutarate + NADPH + H+ (R00264, EC 1.2.1.26). Catalysed by 2,5-dioxopentanoate dehydrogenase: YN1551_0529.
* (S)-1-Pyrroline-5-carboxylate <=> L-Proline. L-Proline + NAD+ <=> (S)-1-Pyrroline-5-carboxylate + NADH + H+ (R01248, EC 1.5.1.2). Catalysed by pyrroline-5-carboxylate reductase: YN1551_1200.
* alpha-Carotene <=> Zeinoxanthin. alpha-Carotene + 2 Reduced ferredoxin + H+ + Oxygen <=> Zeinoxanthin + 2 Oxidized ferredoxin + H2O (R07530, EC 1.14.15.24). Catalysed by beta-carotene 3-hydroxylase: YN1551_0909.
* Canthaxanthin <=> Phoenicoxanthin. Canthaxanthin + 2 Reduced ferredoxin + H+ + Oxygen <=> Phoenicoxanthin + 2 Oxidized ferredoxin + H2O (R07568, EC 1.14.15.24). Catalysed by beta-carotene 3-hydroxylase: YN1551_0909.
* Phoenicoxanthin <=> Astaxanthin. Phoenicoxanthin + 2 Reduced ferredoxin + H+ + Oxygen <=> Astaxanthin + 2 Oxidized ferredoxin + H2O (R07572, EC 1.14.15.24). Catalysed by beta-carotene 3-hydroxylase: YN1551_0909.
* 3-Phospho-D-glycerate <=> 3-Phosphonooxypyruvate. 3-Phospho-D-glycerate + NAD+ <=> 3-Phosphonooxypyruvate + NADH + H+ (R01513, EC 1.1.1.95). Catalysed by D-3-phosphoglycerate dehydrogenase / 2-oxoglutarate reductase: YN1551_1547.
* 4-Aminobutanoate <=> Succinate semialdehyde. 4-Aminobutanoate + 2-Oxoglutarate <=> Succinate semialdehyde + L-Glutamate (R01648, EC 2.6.1.19). Catalysed by 4-aminobutyrate aminotransferase: YN1551_0640.
* Toluene <=> Benzyl alcohol. Benzyl alcohol + 2 Oxidized ferredoxin + H2O <=> Toluene + Oxygen + 2 Reduced ferredoxin + 2 H+ (R02550, EC 1.14.13.-). Catalysed by toluene monooxygenase system protein A: YN1551_2656, YN1551_2657; toluene monooxygenase system ferredoxin subunit: YN1551_2654; toluene monooxygenase system protein D: YN1551_2653; toluene monooxygenase system protein E: YN1551_2652.
* L-Arogenate <=> L-Phenylalanine. L-Arogenate <=> L-Phenylalanine + H2O + CO2 (R00691, EC 4.2.1.51). Catalysed by prephenate dehydratase: YN1551_0951.
* L-Glutamate 5-semialdehyde <=> L-Glutamate. L-Glutamate 5-semialdehyde + NADP+ + H2O <=> L-Glutamate + NADPH + H+ (R13148, EC 1.2.1.88). Catalysed by 1-pyrroline-5-carboxylate dehydrogenase: YN1551_2635.
* UDP-glucose <=> UDP-6-sulfoquinovose. UDP-glucose + Sulfite <=> UDP-6-sulfoquinovose + H2O (R05775, EC 3.13.1.1). Catalysed by UDP-sulfoquinovose synthase: YN1551_3093.
* D-Glucose 1-phosphate <=> D-Glucose 6-phosphate (R08639, EC 5.4.2.2). Catalysed by phosphomannomutase / phosphoglucomutase: YN1551_0869.
* Hexadecanoic acid <=> Palmitoyl-CoA. ATP + Hexadecanoic acid + CoA <=> AMP + Palmitoyl-CoA + Diphosphate (R01280, EC 6.2.1.3). Catalysed by long-chain-fatty-acid---CoA ligase: YN1551_0478, YN1551_1075, YN1551_2020.
* Ubiquinone + NADH + H+ => Ubiquinol + NAD+. Ubiquinone + NADH + H+ + 4 H+ <=> Ubiquinol + NAD+ + 4 H+ (R11945, EC 7.1.1.2). Catalysed by NADH-quinone oxidoreductase subunit A: YN1551_1029; NADH-quinone oxidoreductase subunit B: YN1551_1360; NADH-quinone oxidoreductase subunit C: YN1551_1030; NADH-quinone oxidoreductase subunit D: YN1551_1031; NADH-quinone oxidoreductase subunit H: YN1551_1032; NADH-quinone oxidoreductase subunit I: YN1551_1033; NADH-quinone oxidoreductase subunit J: YN1551_1034; NADH-quinone oxidoreductase subunit K: YN1551_1035; NADH-quinone oxidoreductase subunit N: YN1551_1037; NADH-quinone oxidoreductase subunit L/M: YN1551_1036.
* D-Ribose 5-phosphate <=> 5-Phospho-alpha-D-ribose 1-diphosphate. ATP + D-Ribose 5-phosphate <=> AMP + 5-Phospho-alpha-D-ribose 1-diphosphate (R01049, EC 2.7.6.1). Catalysed by ribose-phosphate pyrophosphokinase: YN1551_1679.
* (Glc)3 (GlcNAc)2 (Man)9 (PP-Dol)1 + Protein asparagine <=> Dolichyl diphosphate + (Glc)3 (GlcNAc)2 (Man)9 (Asn)1. Protein asparagine + G00008 <=> Dolichyl diphosphate + G00009 (R05976, EC 2.4.99.18). Catalysed by dolichyl-diphosphooligosaccharide---protein glycosyltransferase: YN1551_1688.
* ADP + Orthophosphate <=> ATP + H2O. ATP + H2O <=> ADP + Orthophosphate (R00086, EC 3.6.1.15). Catalysed by nucleoside-triphosphatase: YN1551_3158.
* D-Ribose 5-phosphate + D-Glyceraldehyde 3-phosphate + L-Glutamine <=> Pyridoxal phosphate. D-Ribose 5-phosphate + D-Glyceraldehyde 3-phosphate + L-Glutamine <=> Pyridoxal phosphate + L-Glutamate + 3 H2O + Orthophosphate (R10089, EC 4.3.3.6). Catalysed by pyridoxal 5'-phosphate synthase pdxS subunit: YN1551_1273; pyridoxal 5'-phosphate synthase pdxT subunit: YN1551_1274.
* Sulfur <=> Hydrogen sulfide. Sulfur + Reduced acceptor <=> Hydrogen sulfide + Acceptor (R03533). Catalysed by sulfur reductase molybdopterin subunit: YN1551_2198; sulfur reductase FeS subunit: YN1551_2199; sulfur reductase membrane anchor: YN1551_2200.
* 2-Oxoadipate <=> Glutaryl-CoA. 2-Oxoadipate + CoA + NAD+ <=> Glutaryl-CoA + CO2 + NADH + H+ (R01933, EC 1.2.1.-). Catalysed by dihydrolipoyl dehydrogenase: YN1551_1757, YN1551_2049, YN1551_3112.
* 3-Oxostearoyl-[acp] <=> (3R)-3-Hydroxyoctadecanoyl-[acyl-carrier protein]. 3-Oxostearoyl-[acp] + NADPH + H+ <=> (3R)-3-Hydroxyoctadecanoyl-[acyl-carrier protein] + NADP+ (R07763, EC 1.1.1.100). Catalysed by 3-oxoacyl-[acyl-carrier protein] reductase: YN1551_0086, YN1551_0100, YN1551_1614, YN1551_2899.
* Octanoic acid <=> [Lipoyl-carrier protein E2]-N6-octanoyl-L-lysine. ATP + Octanoic acid + Lipoyl-carrier protein E2 <=> [Lipoyl-carrier protein E2]-N6-octanoyl-L-lysine + AMP + Diphosphate (R12429, EC 6.3.1.20). Catalysed by lipoate---protein ligase: YN1551_0566, YN1551_0569, YN1551_1696.
* Retinol <=> Retinal. Retinol + NAD+ <=> Retinal + NADH + H+ (R02124, EC 1.1.1.1). Catalysed by alcohol dehydrogenase: YN1551_2663; alcohol dehydrogenase, propanol-preferring: YN1551_2663, YN1551_2043, YN1551_2640, YN1551_2900.
* Links beta-Carotene and Zeaxanthin. beta-Carotene + 4 Reduced ferredoxin + 2 H+ + 2 Oxygen <=> Zeaxanthin + 4 Oxidized ferredoxin + 2 H2O (R09747, EC 1.14.15.24). Catalysed by beta-carotene 3-hydroxylase: YN1551_0909.
* 3-Oxopropanoate <=> beta-Alanine. beta-Alanine + 2-Oxoglutarate <=> 3-Oxopropanoate + L-Glutamate (R00908, EC 2.6.1.19, 2.6.1.55). Catalysed by 4-aminobutyrate aminotransferase: YN1551_0640; taurine---2-oxoglutarate transaminase: YN1551_2956.
* Propanoyl-CoA <=> 2-Methylacetoacetyl-CoA. Propanoyl-CoA + Acetyl-CoA <=> CoA + 2-Methylacetoacetyl-CoA (R00927, EC 2.3.1.16). Catalysed by acetyl-CoA acyltransferase: YN1551_2896.
* 2-Chloro-3-oxoadipate <=> 2,5-Dichloro-4-oxohex-2-enedioate. 2,5-Dichloro-4-oxohex-2-enedioate + 2 NADH + 2 H+ <=> 2-Chloro-3-oxoadipate + Hydrochloric acid + 2 NAD+ (R06848, EC 1.3.1.32). Catalysed by maleylacetate reductase: YN1551_2891.
* 2,5-Dichloro-4-oxohex-2-enedioate <=> 2,5-Dichloro-carboxymethylenebut-2-en-4-olide. 2,5-Dichloro-carboxymethylenebut-2-en-4-olide + H2O <=> 2,5-Dichloro-4-oxohex-2-enedioate (R06835, EC 3.1.1.45). Catalysed by carboxymethylenebutenolidase: YN1551_2611.
* L-Glutamate <=> L-Glutamine. L-Glutamine + H2O <=> L-Glutamate + Ammonia (R00256, EC 3.5.1.2, 6.3.5.5). Catalysed by carbamoyl-phosphate synthase large subunit: YN1551_1339; carbamoyl-phosphate synthase small subunit: YN1551_1338; phosphoribosylformylglycinamidine synthase subunit PurQ / glutaminase: YN1551_1328.
* 2-Oxoglutaramate <=> 2-Oxoglutarate. 2-Oxoglutaramate + H2O <=> 2-Oxoglutarate + Ammonia (R00269, EC 3.5.1.3). Catalysed by omega-amidase: YN1551_0703.
* L-Glutamate <=> (S)-1-Pyrroline-5-carboxylate. (S)-1-Pyrroline-5-carboxylate + NAD+ + 2 H2O <=> L-Glutamate + NADH + H+ (R00707, EC 1.2.1.88). Catalysed by 1-pyrroline-5-carboxylate dehydrogenase: YN1551_2635.
* 2-Oxoglutarate <=> L-Glutamate. L-Glutamate + NAD+ + H2O <=> 2-Oxoglutarate + Ammonia + NADH + H+ (R00243, EC 1.4.1.3). Catalysed by glutamate dehydrogenase (NAD(P)+): YN1551_1875, YN1551_2473.
* (4R)-4-Hydroxy-2-oxoglutarate <=> L-erythro-4-Hydroxyglutamate. L-erythro-4-Hydroxyglutamate + 2-Oxoglutarate <=> (4R)-4-Hydroxy-2-oxoglutarate + L-Glutamate (R05052, EC 2.6.1.1). Catalysed by aspartate aminotransferase: YN1551_1538.
* L-erythro-4-Hydroxyglutamate <=> L-1-Pyrroline-3-hydroxy-5-carboxylate. L-1-Pyrroline-3-hydroxy-5-carboxylate + NAD+ + 2 H2O <=> L-erythro-4-Hydroxyglutamate + NADH + H+ (R04444, EC 1.2.1.88). Catalysed by 1-pyrroline-5-carboxylate dehydrogenase: YN1551_2635.
* L-erythro-4-Hydroxyglutamate <=> L-1-Pyrroline-3-hydroxy-5-carboxylate. L-1-Pyrroline-3-hydroxy-5-carboxylate + NADP+ + 2 H2O <=> L-erythro-4-Hydroxyglutamate + NADPH + H+ (R04445, EC 1.2.1.88). Catalysed by 1-pyrroline-5-carboxylate dehydrogenase: YN1551_2635.
* L-erythro-4-Hydroxyglutamate <=> L-4-Hydroxyglutamate semialdehyde. L-erythro-4-Hydroxyglutamate + NADH + H+ <=> L-4-Hydroxyglutamate semialdehyde + NAD+ + H2O (R05051, EC 1.2.1.88). Catalysed by 1-pyrroline-5-carboxylate dehydrogenase: YN1551_2635.
* Glyoxylate <=> Glycolate. Glycolate + Acceptor <=> Glyoxylate + Reduced acceptor (R00476, EC 1.1.99.14). Catalysed by glycolate dehydrogenase FAD-linked subunit: YN1551_0571, YN1551_2671.
* Acetate <=> Acetyl-CoA. ATP + Acetate + CoA <=> ADP + Acetyl-CoA + Orthophosphate (R00229, EC 6.2.1.13). Catalysed by acetate---CoA ligase (ADP-forming): YN1551_1934.
* Acetate <=> Acetyl adenylate. ATP + Acetate <=> Diphosphate + Acetyl adenylate (R00316, EC 6.2.1.1). Catalysed by acetyl-CoA synthetase: YN1551_0033, YN1551_0311, YN1551_1859, YN1551_1878, YN1551_2023, YN1551_2027, YN1551_2356, YN1551_2368.
* Acetyl adenylate <=> Acetyl-CoA. Acetyl adenylate + CoA <=> AMP + Acetyl-CoA (R00236, EC 6.2.1.1). Catalysed by acetyl-CoA synthetase: YN1551_0033, YN1551_0311, YN1551_1859, YN1551_1878, YN1551_2023, YN1551_2027, YN1551_2356, YN1551_2368.
* Pyruvate <=> (R)-Lactate. (R)-Lactate + 2 Ferricytochrome c <=> Pyruvate + 2 Ferrocytochrome c + 2 H+ (R00197, EC 1.1.2.4). Catalysed by D-lactate dehydrogenase (cytochrome): YN1551_0572.
* Acetyl phosphate <=> Acetate. Acetyl phosphate + H2O <=> Acetate + Orthophosphate (R00317, EC 3.6.1.7). Catalysed by acylphosphatase: YN1551_1530.
* L-Cysteate <=> 3-Sulfopyruvate. L-Cysteate + 2-Oxoglutarate <=> 3-Sulfopyruvate + L-Glutamate (R02433, EC 2.6.1.1). Catalysed by aspartate aminotransferase: YN1551_1538.
* Pyruvate <=> Mercaptopyruvate. Mercaptopyruvate + Thioredoxin <=> Hydrogen sulfide + Pyruvate + Thioredoxin disulfide (R03105, EC 2.8.1.2). Catalysed by thiosulfate/3-mercaptopyruvate sulfurtransferase: YN1551_0336, YN1551_1652.
* 3-Sulfinylpyruvate <=> 3-Sulfino-L-alanine. 3-Sulfino-L-alanine + 2-Oxoglutarate <=> 3-Sulfinylpyruvate + L-Glutamate (R02619, EC 2.6.1.1). Catalysed by aspartate aminotransferase: YN1551_1538.
* Taurine <=> Sulfoacetaldehyde. Taurine + 2-Oxoglutarate <=> Sulfoacetaldehyde + L-Glutamate (R01684, EC 2.6.1.55). Catalysed by taurine---2-oxoglutarate transaminase: YN1551_2956.
* Mercaptopyruvate <=> L-Cysteine. L-Cysteine + 2-Oxoglutarate <=> Mercaptopyruvate + Glutamate (R00896, EC 2.6.1.1). Catalysed by aspartate aminotransferase: YN1551_1538.
* Phosphoenolpyruvate <=> Pyruvate. Nucleoside triphosphate + Pyruvate <=> NDP + Phosphoenolpyruvate (R02320, EC 2.7.1.40). Catalysed by pyruvate kinase: YN1551_1621.
* Oxaloacetate <=> L-Aspartate. L-Aspartate + H2O + Oxygen <=> Oxaloacetate + Ammonia + Hydrogen peroxide (R00357, EC 1.4.3.16). Catalysed by L-aspartate oxidase: YN1551_1635.
* 2-Oxoglutarate <=> Succinyl-CoA. 2-Oxoglutarate + CoA + NAD+ <=> Succinyl-CoA + CO2 + NADH + H+ (R08549, EC 1.2.1.105). Catalysed by dihydrolipoyl dehydrogenase: YN1551_1757, YN1551_2049, YN1551_3112.
* D-Glutamate <=> D-Glutamine. D-Glutamine + H2O <=> D-Glutamate + Ammonia (R01579, EC 3.5.1.2). Catalysed by phosphoribosylformylglycinamidine synthase subunit PurQ / glutaminase: YN1551_1328.
* 5'-Methylthioadenosine <=> 5'-S-Methyl-5'-thioinosine. 5'-Methylthioadenosine + H2O <=> 5'-S-Methyl-5'-thioinosine + Ammonia (R09660, EC 3.5.4.31). Catalysed by 5-methylthioadenosine/S-adenosylhomocysteine deaminase: YN1551_1373.
* 2-Methylpropanoyl-CoA <=> 2-Methylprop-2-enoyl-CoA. 2-Methylpropanoyl-CoA + Acceptor <=> 2-Methylprop-2-enoyl-CoA + Reduced acceptor (R02661, EC 1.3.8.7). Catalysed by acyl-CoA dehydrogenase: YN1551_0557.
* 2-Methylprop-2-enoyl-CoA <=> (S)-3-Hydroxyisobutyryl-CoA. 2-Methylprop-2-enoyl-CoA + H2O <=> (S)-3-Hydroxyisobutyryl-CoA (R04224, EC 4.2.1.17). Catalysed by enoyl-CoA hydratase: YN1551_3051.
* (S)-3-Hydroxyisobutyrate <=> (S)-Methylmalonate semialdehyde. (S)-3-Hydroxyisobutyrate + NAD+ <=> (S)-Methylmalonate semialdehyde + NADH + H+ (R05066, EC 1.1.1.31). Catalysed by 3-hydroxyisobutyrate dehydrogenase: YN1551_1613.
* (S)-Methylmalonate semialdehyde <=> Propanoyl-CoA. (S)-Methylmalonate semialdehyde + CoA + NAD+ <=> Propanoyl-CoA + CO2 + NADH + H+ (R00935, EC 1.2.1.27). Catalysed by malonate-semialdehyde dehydrogenase (acetylating) / methylmalonate-semialdehyde dehydrogenase: YN1551_2665.
* 2-Phenylacetamide <=> Phenylacetic acid. 2-Phenylacetamide + H2O <=> Phenylacetic acid + Ammonia (R02540, EC 3.5.1.4). Catalysed by amidase: YN1551_2702.
* 4-Hydroxyphenylacetate <=> 3,4-Dihydroxyphenylacetate. 4-Hydroxyphenylacetate + Oxygen + NADH + H+ <=> 3,4-Dihydroxyphenylacetate + NAD+ + H2O (R02698, EC 1.14.14.9). Catalysed by 4-hydroxyphenylacetate 3-monooxygenase: YN1551_1864.
* Isoquercitrin <=> Rutin. Rutin + H2O <=> Isoquercitrin + beta-L-Rhamnose (R13063, EC 3.2.1.40). Catalysed by alpha-L-rhamnosidase: YN1551_0432.
* Itaconate <=> Itaconyl-CoA. ATP + Itaconate + CoA <=> ADP + Orthophosphate + Itaconyl-CoA (R02404, EC 6.2.1.5). Catalysed by succinyl-CoA synthetase alpha subunit: YN1551_2883; succinyl-CoA synthetase beta subunit: YN1551_2884.
* Guanosine 3'-diphosphate 5'-triphosphate <=> Guanosine 3',5'-bis(diphosphate). Guanosine 3'-diphosphate 5'-triphosphate + H2O <=> Guanosine 3',5'-bis(diphosphate) + Orthophosphate (R03409, EC 3.6.1.11, 3.6.1.40). Catalysed by exopolyphosphatase / guanosine-5'-triphosphate,3'-diphosphate pyrophosphatase: YN1551_2685.
* GDP <=> GTP. GTP + Pyruvate <=> GDP + Phosphoenolpyruvate (R00430, EC 2.7.1.40). Catalysed by pyruvate kinase: YN1551_1621.
* GTP <=> 3',5'-Cyclic GMP. GTP <=> 3',5'-Cyclic GMP + Diphosphate (R00434, EC 4.6.1.1). Catalysed by adenylate cyclase, class 2: YN1551_0957.
* dGTP <=> dGMP. dGTP + H2O <=> dGMP + Diphosphate (R01855, EC 3.6.1.-). Catalysed by XTP/dITP diphosphohydrolase: YN1551_1135.
* GTP <=> 2-Amino-5-formylamino-6-(5-phospho-D-ribosylamino)pyrimidin-4(3H)-one. GTP + 3 H2O <=> 2-Amino-5-formylamino-6-(5-phospho-D-ribosylamino)pyrimidin-4(3H)-one + 2 Orthophosphate (R07306, EC 3.5.4.29). Catalysed by GTP cyclohydrolase IIa: YN1551_1106.
* Folinic acid <=> 5,10-Methenyltetrahydrofolate. ATP + Folinic acid + H+ <=> ADP + Orthophosphate + 5,10-Methenyltetrahydrofolate (R02301, EC 6.3.3.2). Catalysed by 5-formyltetrahydrofolate cyclo-ligase: YN1551_1163.
* Methanethiol <=> Hydrogen sulfide. Methanethiol + Oxygen + H2O <=> Hydrogen sulfide + Formaldehyde + Hydrogen peroxide (R01851, EC 1.8.3.4). Catalysed by methanethiol oxidase: YN1551_0309.
* Thiosulfate <=> Sulfite. Thiosulfate + Cyanide ion <=> Sulfite + Thiocyanate (R01931, EC 2.8.1.1). Catalysed by thiosulfate/3-mercaptopyruvate sulfurtransferase: YN1551_0336, YN1551_1652.
* Adenylyl sulfate <=> P1,P4-Bis(5'-adenosyl)tetraphosphate. Adenylyl sulfate + ATP <=> Sulfate + P1,P4-Bis(5'-adenosyl)tetraphosphate (R01618, EC 2.7.7.53). Catalysed by ATP adenylyltransferase: YN1551_0953.
* P1,P4-Bis(5'-adenosyl)tetraphosphate <=> ADP. ADP + ATP <=> Orthophosphate + P1,P4-Bis(5'-adenosyl)tetraphosphate (R00126, EC 2.7.7.53). Catalysed by ATP adenylyltransferase: YN1551_0953.
* ATP <=> 3',5'-Cyclic AMP. ATP <=> 3',5'-Cyclic AMP + Diphosphate (R00089, EC 4.6.1.1). Catalysed by adenylate cyclase, class 2: YN1551_0957.
* dATP <=> dADP. dATP + Pyruvate <=> dADP + Phosphoenolpyruvate (R01138, EC 2.7.1.40). Catalysed by pyruvate kinase: YN1551_1621.
* dADP <=> dAMP. ATP + dAMP <=> ADP + dADP (R01547, EC 2.7.4.3). Catalysed by adenylate kinase: YN1551_1404; adenylate kinase: YN1551_1167.
* Hydrogen sulfide <=> Sulfur. Hydrogen sulfide + NAD+ <=> Sulfur + NADH + H+ (R10419, EC 1.8.1.18). Catalysed by CoA-dependent NAD(P)H sulfur oxidoreductase: YN1551_0094.
* Hydrogen sulfide <=> Sulfur. Hydrogen sulfide + NADP+ <=> Sulfur + NADPH + H+ (R10438, EC 1.8.1.18). Catalysed by CoA-dependent NAD(P)H sulfur oxidoreductase: YN1551_0094.
* Methanesulfonic acid <=> Sulfite. Methanesulfonic acid + NADH + H+ + Oxygen <=> Formaldehyde + NAD+ + Sulfite + H2O (R09513, EC 1.14.13.111). Catalysed by toluene monooxygenase system ferredoxin subunit: YN1551_2654.
* Cob(I)yrinate a,c diamide <=> Adenosyl cobyrinate a,c diamide. Cob(I)yrinate a,c diamide + ATP <=> Adenosyl cobyrinate a,c diamide + Triphosphate (R05220, EC 2.5.1.17). Catalysed by cob(I)alamin adenosyltransferase: YN1551_1082, YN1551_1289.
* 2-Oxobutanoate <=> Propanoyl-CoA. 2 Oxidized ferredoxin + 2-Oxobutanoate + CoA <=> 2 Reduced ferredoxin + Propanoyl-CoA + CO2 + 2 H+ (R01199, EC 1.2.7.1). Catalysed by pyruvate ferredoxin oxidoreductase alpha subunit: YN1551_0158, YN1551_2710; pyruvate ferredoxin oxidoreductase beta subunit: YN1551_0157, YN1551_2682, YN1551_2711; pyruvate ferredoxin oxidoreductase delta subunit: YN1551_0159, YN1551_2680, YN1551_2709; pyruvate ferredoxin oxidoreductase gamma subunit: YN1551_0160, YN1551_2679.
